525284.18 (emmamglass/PATHGENN): Drug metabolism - cytochrome P450
Organism: Gardnerella vaginalis ATCC 14019
4 reactions and 2 genes.
The model file names no subsystems; reactions are grouped by the subsystem or pathway that their identifiers have in BiGG, VMH, KEGG or MetaCyc, so a group may be only a fragment of its pathway.
The model names genes by KEGG entries, such as abs:AZOBR_p1130155. These are probably homologs, not this organism's own genes.

1. 4-Glutathionyl Cyclophosphamide Hydrolase, EC 2.5.1.18
   Aldophosphamide + GSH ⇌ 4-Glutathionyl cyclophosphamide + H2O  (cytosol)
   Genes: abs:AZOBR_p1130155

2. 2-phenyl-1,3-propanediol monocarbamate:NAD+ oxidoreductase, EC 1.1.1.1
   2-Phenyl-1,3-propanediol monocarbamate + NAD ⇌ 3-Carbamoyl-2-phenylpropionaldehyde + NADH + H+  (cytosol)
   Genes: gvg:HMPREF0421_20841

3. 4-hydroxy-5-phenyltetrahydro-1,3-oxazin-2-one:NAD+ oxidoreductase, EC 1.1.1.1
   4-Hydroxy-5-phenyltetrahydro-1,3-oxazin-2-one + NAD → 5-Phenyl-1,3-oxazinane-2,4-dione + NADH + H+  (cytosol)
   Genes: gvg:HMPREF0421_20841

4. alcophosphamide:NAD+ oxidoreductase, EC 1.1.1.1
   NADH + H+ + Aldophosphamide ⇌ Alcophosphamide + NAD  (cytosol)
   Genes: gvg:HMPREF0421_20841